AGORA2 Klebsiella pneumoniae subsp pneumoniae KPNIH21: Beta-alanine metabolism
Organism: Klebsiella pneumoniae subsp pneumoniae KPNIH21
8 reactions and 31 genes.
Reactions are grouped by the subsystem they have in other AGORA2 strains.

- 4-Aminobutanal + H2O + NAD+ => 4-Aminobutanoate + 2 H+ + NADH in the cytoplasm. Aminobutyraldehyde Dehydrogenase (EC 1.2.1.-, 1.2.1.19, 1.2.1.3), encoded by KPNIH21_RS20735 or KPNIH21_RS08775 or WP_002901243.1 or WP_002915818.1 or KPNIH21_RS13480 or WP_004151779.1 or WP_004151810.1 or WP_004151035.1 or WP_004152003.1 or WP_004150814.1 or WP_004151568.1 or KPNIH21_RS24915 or KPNIH21_RS24885 or KPNIH21_RS12290 or KPNIH21_RS22315 or WP_002920570.1 or WP_002913227.1 or WP_002905425.1 or KPNIH21_RS20030. Rhea 19108; KEGG R02549; MetaNetX MNXR95191.
- 4-Aminobutanal + H2O + NADP+ <=> 4-Aminobutanoate + 2 H+ + NADPH in the cytoplasm. 4-Aminobutyraldehyde:nad[c]+ oxidoreductase (EC 1.2.1.3), encoded by WP_004151035.1 or WP_004151810.1 or WP_004151779.1 or WP_004152003.1 or WP_004150814.1 or WP_004151568.1 or WP_002901243.1 or KPNIH21_RS20735 or KPNIH21_RS08775 or WP_002915818.1 or KPNIH21_RS13480. MetaNetX MNXR14923.
- L-aspartate + H+ => beta-alanine + CO2 in the cytoplasm. Aspartate 1-Decarboxylase (EC 4.1.1.11, 4.1.1.15), encoded by KPNIH21_RS11185 or WP_002888834.1 or WP_002916576.1. Rhea 19500; KEGG R00489; MetaNetX MNXR96077.
- Anserine + H2O <=> 3-Methylhistidine + beta-alanine in the cytoplasm. beta-Alanyl-N(pai)-methyl-L-histidine hydrolase, encoded by WP_004152060.1.
- beta-Alanopine + H2O + NAD+ <=> beta-alanine + H+ + NADH + Pyruvate in the cytoplasm. N-(D-1-carboxyethyl)-beta-alanine:NAD+ oxidoreductase(beta-alanine-forming), encoded by KPNIH21_RS00245 or WP_002888320.1 or KPNIH21_RS17965 or WP_002894255.1.
- H2O + N-Acetyl-beta-alanine <=> Acetate + beta-alanine in the cytoplasm. N-Acetyl-beta-alanine amidohydrolase, encoded by WP_002894747.1 or KPNIH21_RS27135.
- beta-Alanyl-CoA <=> H+ + Ammonium + acryloyl-CoA(4-) in the cytoplasm. beta-Alanyl-CoA cmmonia-lyase, encoded by WP_004146283.1 or KPNIH21_RS04420.
- beta-Aminopropion aldehyde + H2O + NAD+ => beta-alanine + 2 H+ + NADH in the cytoplasm. Beta-Aminopropion Aldehyde:NAD+ Oxidoreductase, encoded by WP_004151568.1 or WP_004152003.1 or WP_004150814.1 or WP_004151035.1 or WP_004151810.1 or WP_004151779.1 or KPNIH21_RS13480 or WP_002915818.1 or WP_002901243.1 or KPNIH21_RS20735 or KPNIH21_RS08775 or KPNIH21_RS20030. MetaNetX MNXR95891.